One subsystem of 28127.0 (lanl/friendlyNets), a genome-scale metabolic model of Hoylesella buccalis: 14 reactions and 14 genes.
The model file names no subsystems; reactions are grouped by the subsystem or pathway that their identifiers have in BiGG, VMH, KEGG or MetaCyc, so a group may be only a fragment of its pathway.

reaction | equation | compartment | EC | gene rule | PMID
chorismate:L-glutamine aminotransferase | L-Glutamine + Chorismate <-> L-Glutamate + ADC | cytosol | 2.6.1.85 | UEA64276.1 or UEA61969.1 | -
7,8-dihydropteroate:L-glutamate ligase (ADP-forming) | ATP + L-Glutamate + Dihydropteroate -> ADP + Phosphate + H+ + Dihydrofolate | cytosol | 6.3.2.12, 6.3.2.17 | UEA62966.1 and UEA62966.1 | -
Tetrahydrofolate:L-glutamate gamma-ligase (ADP-forming) | ATP + L-Glutamate + Tetrahydrofolate -> THF-L-glutamate + ADP + Phosphate + H+ | cytosol | 6.3.2.17 | UEA62966.1 | -
4-amino-4-deoxychorismate pyruvate-lyase | ADC -> Pyruvate + H+ + ABEE | cytosol | 4.1.3.38 | UEA61968.1 | -
2-amino-4-hydroxy-6-hydroxymethyl-7,8-dihydropteridine-diphosphate:4-aminobenzoate 2-amino-4-hydroxydihydropteridine-6-methenyltransferase | ABEE + 2-Amino-4-hydroxy-6-hydroxymethyl-7-8-dihydropteridinediphosphate -> PPi + H+ + Dihydropteroate | cytosol | 2.5.1.15 | UEA62376.1 or UEA62555.1 or UEA61896.1 | -
2-amino-4-hydroxy-6-hydroxymethyl-7,8-dihydropteridine:4-aminobenzoate 2-amino-4-hydroxydihydropteridine-6-methenyltransferase | ABEE + 6-hydroxymethyl dihydropterin <-> H2O + Dihydropteroate | cytosol | 2.5.1.15 | UEA62376.1 or UEA62555.1 or UEA61896.1 | -
GTP 8,9-hydrolase | H2O + GTP -> Formamidopyrimidine nucleoside triphosphate | cytosol | 3.5.4.16 | UEA62356.1 | -
formamidopyrimidine nucleoside triphosphate amidohydrolase | Formamidopyrimidine nucleoside triphosphate + H2O <-> 2,5-Diaminopyrimidine nucleoside triphosphate + Formate + H+ | cytosol | 3.5.4.16 | UEA62356.1 | -
2,5-Diaminopyrimidine nucleoside triphosphate mutase | 2,5-Diaminopyrimidine nucleoside triphosphate <-> 2,5-Diamino-6-(5'-triphosphoryl-3',4'-trihydroxy-2'-oxopentyl)- amino-4-oxopyrimidine | cytosol | 3.5.4.16 | UEA62356.1 | -
2-Amino-4-hydroxy-6-(erythro-1,2,3-trihydroxypropyl) dihydropteridine triphosphate hydrolase | 2,5-Diamino-6-(5'-triphosphoryl-3',4'-trihydroxy-2'-oxopentyl)- amino-4-oxopyrimidine -> 7,8-Dihydroneopterin 3'-triphosphate + H2O | cytosol | 3.5.4.16 | UEA62247.1 or UEA62356.1 | -
2-Amino-4-hydroxy-6-(erythro-1,2,3-trihydroxypropyl) dihydropteridine triphosphate phosphohydrolase (alkaline optimum) | 3 H2O + 7,8-Dihydroneopterin 3'-triphosphate -> 3 Phosphate + 3 H+ + Dihydroneopterin | cytosol | 3.1.3.1 | UEA64299.1 or UEA61824.1 or UEA62919.1 | -
2-amino-4-hydroxy-6-(D-erythro-1,2,3-trihydroxypropyl)-7,8-dihydropteridine glycolaldehyde-lyase | Dihydroneopterin <-> Glycolaldehyde + 6-hydroxymethyl dihydropterin | cytosol | 4.1.2.25 | UEA63219.1 | -
ATP:2-amino-4-hydroxy-6-hydroxymethyl-7,8-dihydropteridine 6'-pyrophosphotransferase | ATP + 6-hydroxymethyl dihydropterin -> AMP + H+ + 2-Amino-4-hydroxy-6-hydroxymethyl-7-8-dihydropteridinediphosphate | cytosol | 2.7.6.3 | UEA62376.1 or UEA62555.1 | -
7-aminomethyl-7-carbaguanine:NADP+ oxidoreductase | Base Q + 2 NADP <-> 7-Cyano-7-deazaguanine + 2 NADPH + 3 H+ | cytosol | 1.7.1.13 | UEA63300.1 | -

Genes: UEA62376.1, UEA62555.1, UEA61896.1, UEA63219.1, UEA62247.1, UEA62356.1, UEA64299.1, UEA61824.1, UEA62919.1, UEA61968.1, UEA64276.1, UEA61969.1, UEA62966.1, UEA63300.1

Subsystem: Folate biosynthesis